One subsystem of 1622075.0 (lanl/friendlyNets), a genome-scale metabolic model of Olsenella massiliensis: 31 reactions and 24 genes.
The model file names no subsystems; reactions are grouped by the subsystem or pathway that their identifiers have in BiGG, VMH, KEGG or MetaCyc, so a group may be only a fragment of its pathway.

- ATP + CMP + H+ <=> ADP + CDP in the cytosol. ATP:CMP phosphotransferase (EC 2.7.4.14, 2.7.4.25), encoded by WP_058270356.1 or WP_058270140.1.
- CDP + trdrd => H2O + dCDP + trdox in the cytosol. 2'-Deoxycytidine diphosphate:oxidized-thioredoxin 2'-oxidoreductase (EC 1.17.4.1), encoded by WP_058271009.1 or WP_197407469.1.
- dCMP + ATP + H+ <=> dCDP + ADP in the cytosol. ATP:dCMP phosphotransferase (EC 2.7.4.14, 2.7.4.25), encoded by WP_058270356.1 or WP_058270140.1.
- NADPH + H+ + trdox <=> NADP + trdrd in the cytosol. NADPH:oxidized-thioredoxin oxidoreductase (EC 1.6.4.5, 1.8.1.9), encoded by WP_058270392.1.
- trdrd + CTP => dCTP + trdox + H2O in the cytosol. 2'-Deoxyuridine 5'-triphosphate:oxydized-thioredoxin 2'-oxidoreductase (EC 1.17.4.2), encoded by WP_058271023.1.
- UTP + trdrd => dUTP + H2O + trdox in the cytosol. 2'-Deoxyuridine 5'-triphosphate:oxydized-thioredoxin 2'-oxidoreductase (EC 1.17.4.2), encoded by WP_058271023.1.
- H2O + dUTP => PPi + 2 H+ + dUMP in the cytosol. dUTP nucleotidohydrolase (EC 3.6.1.19, 3.6.1.23), encoded by WP_058270395.1.
- ATP + H+ + dUMP <=> dUDP + ADP in the cytosol. ATP:dUMP phosphotransferase (EC 2.7.4.4, 2.7.4.9), encoded by WP_058269798.1.
- H2O + dUMP => Deoxyuridine + Phosphate in the cytosol. 2'-Deoxyuridine 5'-monophosphate phosphohydrolase (EC 3.1.3.5), encoded by WP_082630008.1.
- Phosphate + Deoxyuridine <=> Uracil + deoxyribose-1-phosphate in the cytosol. deoxyuridine:orthophosphate 2-deoxy-D-ribosyltransferase (EC 2.4.2.1, 2.4.2.23, 2.4.2.3), encoded by WP_058270028.1.
- Uracil + PRPP => PPi + H+ + UMP in the cytosol. UMP:diphosphate phospho-alpha-D-ribosyltransferase (EC 2.4.2.9), encoded by WP_058270437.1 and WP_058270745.1.
- H2O + UMP => Uridine + Phosphate in the cytosol. Uridine 5'-monophosphate phosphohydrolase (EC 3.1.3.5), encoded by WP_082630008.1.
- ATP + H+ + UMP <=> ADP + UDP in the cytosol. ATP:UMP phosphotransferase (EC 2.7.4.14, 2.7.4.22, 2.7.4.4), encoded by WP_058270539.1.
- 5-10-Methylenetetrahydrofolate + dUMP => dTMP + Dihydrofolate in the cytosol. 5,10-Methylenetetrahydrofolate:dUMP C-methyltransferase (EC 2.1.1.45), encoded by WP_058270272.1.
- dTMP + H2O => Thymidine + Phosphate in the cytosol. Thymidylate 5'-phosphohydrolase (EC 3.1.3.35, 3.1.3.5), encoded by WP_082630008.1.
- ATP + H+ + dTMP <=> ADP + dTDP in the cytosol. ATP:dTMP phosphotransferase (EC 2.7.4.12, 2.7.4.13, 2.7.4.9), encoded by WP_058269798.1.
- ATP + dTDP => ADP + TTP in the cytosol. ATP:dTDP phosphotransferase (EC 2.7.4.6), no gene assigned.
- UDP + trdrd => H2O + dUDP + trdox in the cytosol. 2'-Deoxyuridine 5'-diphosphate:oxidized-thioredoxin 2'-oxidoreductase (EC 1.17.4.1), encoded by WP_058271009.1 or WP_197407469.1.
- H2O + dCMP => Deoxycytidine + Phosphate in the cytosol. 2'-Deoxycytidine 5'-monophosphate phosphohydrolase (EC 3.1.3.-, 3.1.3.5), encoded by WP_082630008.1.
- H2O + H+ + dCMP => dUMP + NH3 in the cytosol. dCMP aminohydrolase (EC 3.5.4.12), encoded by WP_058270551.1.
- H2O + S-Dihydroorotate <=> N-Carbamoyl-L-aspartate + H+ in the cytosol. (S)-Dihydroorotate amidohydrolase (EC 3.5.2.3), encoded by WP_058270435.1.
- H2O + CMP => Cytidine + Phosphate in the cytosol. Cytidine-5'-monophosphate phosphohydrolase (EC 3.1.3.5, 3.1.3.91), encoded by WP_082630008.1.
- UppppU + H2O => UTP + H+ + UMP in the cytosol. P1,P4-bis(5'-uridyl)-tetraphosphate uridylohydrolase (EC 3.6.1.17), encoded by WP_058270527.1.
- H2O + ATP + L-Glutamine + UTP => ADP + Phosphate + L-Glutamate + CTP + 2 H+ in the cytosol. UTP:L-glutamine amido-ligase (ADP-forming) (EC 6.3.4.2), encoded by WP_058269966.1.
- ATP + NH3 + UTP => ADP + Phosphate + CTP + 2 H+ in the cytosol. UTP:ammonia ligase(ADP-forming) (EC 6.3.4.2), encoded by WP_058269966.1.
- H2CO3 + H2O + 2 ATP + L-Glutamine => 2 ADP + Phosphate + L-Glutamate + 2 H+ + Carbamoylphosphate in the cytosol. hydrogen-carbonate:L-glutamine amido-ligase (ADP-forming, carbamate-phosphorylating) (EC 6.3.5.5), encoded by WP_058270257.1 and WP_058270256.1.
- L-Aspartate + Carbamoylphosphate => Phosphate + H+ + N-Carbamoyl-L-aspartate in the cytosol. Carbamoyl-phosphate:L-aspartate carbamoyltransferase (EC 2.1.3.2), encoded by WP_058270436.1.
- NAD + S-Dihydroorotate <=> NADH + H+ + Orotate in the cytosol. (S)-dihydroorotate:NAD+ oxidoreductase (EC 1.3.1.14, 1.3.3.2), encoded by WP_058270434.1.
- PRPP + Orotate => PPi + H+ + Orotidylic acid in the cytosol. Orotidine-5'-phosphate:diphosphate phospho-alpha-D-ribosyl-transferase (EC 2.4.2.10), encoded by WP_058271099.1.
- Orotidylic acid + H+ => UMP + CO2 in the cytosol. orotidine-5'-phosphate carboxy-lyase (UMP-forming) (EC 4.1.1.23), encoded by WP_058270433.1.
- ATP + UDP => ADP + UTP in the cytosol. ATP:UDP phosphotransferase (EC 2.7.4.6), no gene assigned.

Genes: WP_058270356.1, WP_058270140.1, WP_082630008.1, WP_058271023.1, WP_058270433.1, WP_058270551.1, WP_058271099.1, WP_058270435.1, WP_058270437.1, WP_058270745.1, WP_058269966.1, WP_058270436.1, WP_058270527.1, WP_058270257.1, WP_058270256.1, WP_058270434.1, WP_058269798.1, WP_058271009.1, WP_197407469.1, WP_058270539.1, WP_058270028.1, WP_058270395.1, WP_058270392.1, WP_058270272.1

Subsystem: Pyrimidine metabolism